One subsystem of AGORA2 Streptococcus agalactiae GB00020, a genome-scale metabolic model of Streptococcus agalactiae GB00020, version 2.01: 12 reactions and 6 genes.

- H+ + 2 Pyruvate -> (S)-2-Acetolactate + CO2 in the cytosol. acetolactate synthase (EC 2.2.1.6), encoded by alsS. MetaNetX MNXR68259.
- H+ + Pyruvate + Thiamine diphosphate -> CO2 + Hydroxy ethyl Thiamin diphosphate in the cytosol. pyruvatethiamin diphosphate acetaldehydetransferase (EC 2.2.1.6), encoded by SAG0305_RS119010 or alsS. MetaNetX MNXR73600.
- 3-hydroxy-2-methylpropanoate + NAD+ -> 2-methyl-3-oxopropanoate + H+ + NADH in the cytosol. 3 hydroxyisobutyrate dehydrogenase (EC 1.1.1.31), encoded by SAG0305_RS116350. MetaNetX MNXR2960.
- 2-Oxoglutarate + L-isoleucine <-> 3-methyl-2-oxopentanoate + L-glutamate in the cytosol. Isoleucine Transaminase (EC 2.6.1.42), encoded by 1154896.3.1987_18.peg. Rhea 24804; KEGG R02199; MetaNetX MNXR96228.
- 3-methyl-2-oxopentanoate + CoA + NAD+ -> 2-methylbutanoyl-CoA(4-) + CO2 + NADH in the cytosol. 2-oxoisovalerate dehydrogenase (acylating; 3-methyl-2-oxopentanoate) (EC 1.2.1.25), no gene assigned. MetaNetX MNXR79602.
- 2-Oxoglutarate + L-leucine <-> 4-methyl-2-oxopentanoate + L-glutamate in the cytosol. Leucine Transaminase (EC 2.6.1.42, 2.6.1.6, 2.6.1.67), encoded by 1154896.3.1987_18.peg. Rhea 18324; KEGG R01090; MetaNetX MNXR96229.
- 4-methyl-2-oxopentanoate + CoA + NAD+ <-> CO2 + Isovaleryl-CoA + NADH in the cytosol. 2-oxoisovalerate dehydrogenase (acylating; 4-methyl-2-oxopentaoate) (EC 1.2.1.25), no gene assigned. MetaNetX MNXR3955.
- 2-Oxoglutarate + L-valine <-> 3-methyl-2-oxobutanoate + L-glutamate in the cytosol. Valine Transaminase (EC 2.6.1.42, 2.6.1.6), encoded by 1154896.3.1987_18.peg. KEGG R01214; MetaNetX MNXR96230.
- (S)-2-Aceto-2-hydroxybutanoate + H+ + NADPH <-> (R)-2,3-Dihydroxy-3-methylpentanoate + NADP+ in the cytosol. ketol-acid reductoisomerase (2-Acetolactate) (EC 1.1.1.86), no gene assigned.
- (R)-2,3-Dihydroxy-3-methylpentanoate -> 3-methyl-2-oxopentanoate + H2O in the cytosol. Dihydroxy-acid dehydratase (2,3-dihydroxy-3-methylpentanoate) (EC 4.2.1.9), no gene assigned. MetaNetX MNXR79704.
- 2-methylacetoacetyl-CoA(4-) + CoA -> Acetyl-CoA + Propanoyl-CoA in the cytosol. 2-Methylacetyl-CoA thiolase (EC 2.3.1.16), encoded by SAG0305_RS112420. MetaNetX MNXR342.
- L-erythro-3-Methylmalyl-CoA <-> H2O + H+ + Mesaconyl-CoA in the cytosol. (2R,3S)-2-methylmalyl-CoA hydro-lyase (2-methylfumaryl-CoA-forming), encoded by WP_000667365.1.

Subsystem: Valine, leucine, and isoleucine metabolism